Organism: Rattus norvegicus
Category: Metabolic

Description:
A triglyceride (TG, triacylglycerol, TAG, or triacylglyceride) is an ester derived from glycerol and three fatty acids. Triglycerides are the main constituents of body fat in humans and other animals, as well as vegetable fat. They are also present in the blood to enable the bidirectional transference of adipose fat and blood glucose from the liver, and are a major component of human skin oils (Wikipedia). De novo biosynthesis of triglycerides is also known as the phosphatidic acid pathway, and it is mainly associated with the liver and adipose tissue. All membrane-localized enzymes are coloured dark green in the image. First, dihydroxyacetone phosphate (or glycerone phosphate) from glycolysis is used by the cytosolic enzyme glycerol-3-phosphate dehydrogenase [NAD(+)] to synthesize sn-glycerol 3-phosphate. Second, the mitochondrial outer membrane enzyme glycerol-3-phosphate acyltransferase esterifies an acyl-group to the sn-1 position of sn-glycerol 3-phosphate to form 1-acyl-sn-glycerol 3-phosphate (lysophosphatidic acid or LPA). The next three steps are localized to the endoplasmic reticulum membrane. The enzyme 1-acyl-sn-glycerol-3-phosphate acyltransferase converts LPA into phosphatidic acid (1,2-diacyl-sn-glycerol 3-phosphate) by esterifying an acyl-group to the sn-2 position of the glycerol backbone. Next, magnesium-dependent phosphatidate phosphatase catalyzes the conversion of phosphatidic acid into diacylglycerol. Last, the enzyme diacylglycerol O-acyltransferase synthesizes triacylglycerol from diacylglycerol and a fatty acyl-CoA.

Reactions and transport:
1. NADH + Dihydroxyacetone phosphate + Hydrogen Ion => NAD + Glycerol 3-phosphate; catalysed by Glycerol-3-phosphate dehydrogenase [NAD(+)], cytoplasmic (Gpd1l)
2. Eicosanoyl-CoA + Glycerol 3-phosphate => Coenzyme A + LPA(20:0/0:0); catalysed by Glycerol-3-phosphate acyltransferase 2, mitochondrial (Gpat2)
3. Transport: LPA(20:0/0:0) [Mitochondrial Outer Membrane] => LPA(20:0/0:0) [Endoplasmic Reticulum Membrane]
4. LPA(20:0/0:0) + Dihomo-gamma-Linolenoyl-CoA => Coenzyme A + PA(20:0/20:3(8Z,11Z,14Z)); catalysed by 1-acylglycerol-3-phosphate O-acyltransferase 1
5. Water + PA(20:0/20:3(8Z,11Z,14Z)) => DG(20:0/20:3(8Z,11Z,14Z)/0:0) + Phosphate; catalysed by Lipin 2
6. DG(20:0/20:3(8Z,11Z,14Z)/0:0) + Docosadienoyl-CoA => Coenzyme A + TG(20:0/20:3(8Z,11Z,14Z)/22:2(13Z,16Z)); catalysed by Diacylglycerol O-acyltransferase (Dgat1)

Linked pathways:
Glycolysis via Dihydroxyacetone phosphate

Proteins:
Glycerol-3-phosphate dehydrogenase [NAD(+)] (Gpd1l, D3ZAP9); Glycerol-3-phosphate acyltransferase 2, mitochondrial (Gpat2, D3ZI76); 1-acylglycerol-3-phosphate O-acyltransferase 1; Lipin 2; Diacylglycerol O-acyltransferase 1 (Dgat1, Q9ERM3)

Metabolites:
Coenzyme A; DG(20:0/20:3(8Z,11Z,14Z)/0:0); Dihomo-gamma-Linolenoyl-CoA; Dihydroxyacetone phosphate; Docosadienoyl-CoA; Eicosanoyl-CoA; Glycerol 3-phosphate; Hydrogen Ion; LPA(20:0/0:0); NAD; NADH; PA(20:0/20:3(8Z,11Z,14Z)); Phosphate; TG(20:0/20:3(8Z,11Z,14Z)/22:2(13Z,16Z)); Water

Pathway: De Novo Triacylglycerol Biosynthesis TG(20:0/20:3(8Z,11Z,14Z)/22:2(13Z,16Z)) (SMP0091524, PW092545)